Pseudomonas_aeruginosa_M74707_SEED_model (liaochen1988/Source_code_for_Pseudomonas_Metabolomics_Paper): Chlorocyclohexane and chlorobenzene degradation
Organism: Pseudomonas aeruginosa
3 reactions and 3 genes.
The model file names no subsystems; reactions are grouped by the subsystem or pathway that their identifiers have in BiGG, VMH, KEGG or MetaCyc, so a group may be only a fragment of its pathway.

reaction | equation | compartment | EC | gene rule | PMID
rxn03142_c0: cis 2 Chloro 4 carboxymethylenebut 2 en 1 4 olide cis trans isomerase | cis-2-Chlorodienelactone <-> trans-2-Chlorodienelactone | cytosol_0 | 5.2.1.10 | fig|287.6625.peg.3132 | -
rxn02807_c0: 2,4-dichlorophenol,NADPH:oxygen oxidoreductase(6-hydroxylating) | NADPH + O2 + H+ + 2,4-Dichlorophenol <-> H2O + NADP + 3,5-Dichlorocatechol | cytosol_0 | 1.14.13.20 | fig|287.6625.peg.3725 or fig|287.6625.peg.3036 | -
rxn03741_c0: 4 chlorophenol NADPH oxygen oxidoreductase 6 hydroxylating | NADPH + O2 + H+ + p-Chlorophenol <-> H2O + NADP + 4-Chlorocatechol | cytosol_0 | 1.14.13.-, 1.14.13.20, 1.14.13.7 | fig|287.6625.peg.3036 or fig|287.6625.peg.3725 | -

Genes: fig|287.6625.peg.3132, fig|287.6625.peg.3725, fig|287.6625.peg.3036